BIN_15 (celawson87/reverseEcology), a genome-scale metabolic model of an organism or community that the file does not name: subsystems with one or two reactions
The model file names no subsystems; reactions are grouped by the subsystem or pathway that their identifiers have in BiGG, VMH, KEGG or MetaCyc, so a group may be only a fragment of its pathway.

Lysine degradation
- H+ + Crotonyl-CoA + NADH => NAD + Butyryl-CoA in the cytosol. Butanoyl-CoA:(acceptor) 2,3-oxidoreductase (EC 1.3.1.44, 1.3.8.1), encoded by BIN_15_CDS_1965 or BIN_15_CDS_2304 or BIN_15_CDS_2150 or BIN_15_CDS_2145 or BIN_15_CDS_3582 or BIN_15_CDS_1891 or BIN_15_CDS_2282.

Thiamine metabolism
- H+ + Pyruvate + Glyceraldehyde3-phosphate => CO2 + 1-deoxy-D-xylulose5-phosphate in the cytosol. 1-Deoxy-D-xylulose-5-phosphate pyruvate-lyase (carboxylating) (EC 2.2.1.7), encoded by BIN_15_CDS_3295 or BIN_15_CDS_3296.
- ATP + Thiamin <=> AMP + TPP in the cytosol. ATP:thiamin pyrophosphotransferase (EC 2.7.6.2), encoded by BIN_15_CDS_2469.

D-Glutamine and D-glutamate metabolism
- L-Glutamate <=> D-Glutamate in the cytosol. L-Glutamate racemase (EC 5.1.1.3), encoded by BIN_15_CDS_3516.
- UDP-N-acetylmuramoyl-L-alanine + D-Glutamate + ATP => ADP + H+ + Phosphate + UDP-N-acetylmuramoyl-L-alanyl-D-glutamate in the cytosol. UDP-N-acetylmuramoyl-L-alanine:D-glutamate ligase(ADP-forming) (EC 6.3.2.9), encoded by BIN_15_CDS_2793.

beta-Alanine metabolism
- L-Alanine + 3-Oxopropanoate <=> beta-Alanine + Pyruvate in the cytosol. L-Alanine:3-oxopropanoate aminotransferase (EC 2.6.1.18), encoded by BIN_15_CDS_3315.
- NAD + CoA + 3-Oxopropanoate <=> NADH + CO2 + Acetyl-CoA in the cytosol. 3-Oxopropanoate:NAD+ oxidoreductase (decarboxylating, (EC 1.2.1.18, 1.2.1.27), encoded by BIN_15_CDS_1937.

Aminobenzoate degradation
- H2O + 4-Nitrophenyl phosphate => H+ + PNP + Phosphate in the cytosol. 4-Nitrophenyl phosphate phosphohydrolase (EC 3.1.3.1, 3.1.3.2, 3.1.3.41), encoded by BIN_15_CDS_3436.
- H2O + Benzamide => Benzoate + NH3 in the cytosol. Acylamide aminohydrolase (EC 3.5.1.4), encoded by BIN_15_CDS_1939.

D-Alanine metabolism
- L-Alanine <=> D-Alanine in the cytosol. L-Alanine racemase (EC 5.1.1.1), encoded by BIN_15_CDS_2324.
- 2 D-Alanine + ATP => ADP + Phosphate + H+ + Ala-Ala in the cytosol. D-AlanineD-Alanine ligase (ADP-forming) (EC 6.3.2.4), encoded by BIN_15_CDS_2335 or BIN_15_CDS_2334.

Tyrosine metabolism
- H+ + L-Tyrosine => Tyramine + CO2 in the cytosol. L-Tyrosine carboxy-lyase (EC 4.1.1.25, 4.1.1.28), encoded by BIN_15_CDS_3532.
- O2 + H2O + Tyramine => 4-Hydroxyphenylacetaldehyde + H2O2 + NH3 in the cytosol. Tyramine:oxygen oxidoreductase(deaminating)(flavin-containing) (EC 1.4.3.21, 1.4.3.4, 1.4.3.6), encoded by BIN_15_CDS_3549.

Lipopolysaccharide biosynthesis
- KDO + CTP => PPi + CMP-KDO in the cytosol. CTP:3-deoxy-D-manno-octulosonate cytidylyltransferase (EC 2.7.7.38), encoded by BIN_15_CDS_3128.
- Sedoheptulose7-phosphate <=> D-Glycero-D-manno-heptose7-phosphate in the cytosol. sedoheptulose 7-phosphate isomerase (EC 5.3.1.28), encoded by BIN_15_CDS_2411.

Butanoate metabolism
- Acetoacetate + H+ + CoA + ATP => Acetoacetyl-CoA + PPi + AMP in the cytosol. Acetoacetate:CoA ligase (AMP-forming) (EC 6.2.1.16), encoded by BIN_15_CDS_2154 or ((BIN_15_CDS_2864 or BIN_15_CDS_3411 or BIN_15_CDS_3246) and unknown gene).

ophiobolin F biosynthesis
- Isopentenyldiphosphate + Geranylgeranyl diphosphate => pendp + PPi in the cytosol. GGTT (EC 2.5.1.81), encoded by BIN_15_CDS_2623.

Glutathione metabolism
- Cys-Gly + H2O <=> Glycine + L-Cysteine in the cytosol. membrane alanyl aminopeptidase (EC 3.4.11.1, 3.4.11.2, 3.4.11.23), encoded by BIN_15_CDS_2004 or (BIN_15_CDS_1791 or BIN_15_CDS_1767) or BIN_15_CDS_3201.
- H2O2 + 2 GSH => 2 H2O + Oxidized glutathione in the cytosol. Glutathione:hydrogen-peroxide oxidoreductase (EC 1.11.1.9), encoded by BIN_15_CDS_2540.

superpathway of phospholipid biosynthesis I (bacteria)
- strcoa + Glycerol-3-phosphate => CoA + 1-octadecanoyl-sn-glycerol 3-phosphate in the cytosol. stearoyl-glycerol-3-phosphate O-acyltransferase (EC 2.3.1.15), encoded by BIN_15_CDS_3102 and BIN_15_CDS_2256.

Carbon fixation in photosynthetic organisms
- D-fructose-6-phosphate + Glyceraldehyde3-phosphate <=> D-Xylulose5-phosphate + D-Erythrose4-phosphate in the cytosol. D-Fructose 6-phosphate:D-glyceraldehyde-3-phosphate glycolaldehyde (EC 2.2.1.1), encoded by BIN_15_CDS_2191 or (BIN_15_CDS_3139 or BIN_15_CDS_1768) or BIN_15_CDS_3138.

Fructose and mannose metabolism
- GDP-mannose => H2O + GDP-4-dehydro-D-rhamnose in the cytosol. GDPmannose 4,6-hydro-lyase (EC 4.2.1.47), encoded by BIN_15_CDS_2682.
- D-mannose-6-phosphate <=> D-Mannose1-phosphate in the cytosol. D-Mannose 6-phosphate 1,6-phosphomutase (EC 5.4.2.8), encoded by BIN_15_CDS_2693.

Starch and sucrose metabolism
- CTP + Glucose-1-phosphate <=> CDP-glucose + PPi in the cytosol. CTP:D-glucose-1-phosphate cytidylyltransferase (EC 2.7.7.33), encoded by BIN_15_CDS_3105.

ATP biosynthesis
- ADP [cytosol] + 4 H+ [extracellular] + Phosphate [cytosol] <=> 3 H+ [cytosol] + H2O [cytosol] + ATP [cytosol]. ATP synthase (four protons for one ATP) (EC 3.6.3.14, 7.1.2.2), encoded by unknown genes and BIN_15_CDS_2907 and BIN_15_CDS_2906 and unknown genes.

long-chain fatty acid activation
- H+ + ocdca + ATP + CoA => strcoa + AMP + PPi in the cytosol. fatty-acid--CoA ligase (octadecanoate) (EC 6.2.1.3), encoded by BIN_15_CDS_2864 or BIN_15_CDS_3411 or BIN_15_CDS_3246.
- Myristic acid + H+ + CoA + ATP => Myristoyl-CoA + PPi + AMP in the cytosol. fatty-acid--CoA ligase (tetradecanoate) (EC 6.2.1.3), encoded by BIN_15_CDS_2864 or BIN_15_CDS_3411 or BIN_15_CDS_3246.

aerobic respiration I (cytochrome c)
- H+ + Ubiquinone-8 + NADH => Ubiquinol-8 + NAD in the cytosol. NADH dehydrogenase (ubiquinone-8 ) (EC 1.6.5.2, 1.6.5.3, 1.6.5.9), encoded by BIN_15_CDS_1553.
- Ubiquinone-8 + Succinate <=> Ubiquinol-8 + Fumarate in the cytosol. succinate dehydrogenase (irreversible) (EC 1.3.5.1, 1.3.99.1), encoded by (BIN_15_CDS_3507 and BIN_15_CDS_3508) or BIN_15_CDS_3508.

Methane metabolism
- 5,10-Methylenetetrahydromethanopterin + Reduced coenzyme F420 <=> 5-Methyl-H4MPT + Coenzyme F420 in the cytosol. 5,10-Methylenetetrahydromethanopterin:coenzyme-F420 oxidoreductase (EC 1.5.98.2, 1.5.99.11), encoded by BIN_15_CDS_3285.
- H2O + D-fructose-1,6-bisphosphate => H+ + D-fructose-6-phosphate + Phosphate in the cytosol. D-Fructose-1,6-bisphosphate 1-phosphohydrolase (EC 3.1.3.11), encoded by BIN_15_CDS_2086 or BIN_15_CDS_2085.

superpathway of histidine, purine, and pyrimidine biosynthesis
- Ubiquinone-8 + S-Dihydroorotate => Ubiquinol-8 + Orotate in the cytosol. dihydoorotic acid dehydrogenase (quinone8) (EC 1.3.3.1, 1.3.5.2), encoded by unknown gene and BIN_15_CDS_3220.

Sulfur metabolism
- FMNH2 + O2 + methanesulfonate => FMN + Formaldehyde + H2O + Sulfite in the cytosol. FMNH2-dependent monooxygenase (methanesulfonate) (EC 1.14.14.34), encoded by BIN_15_CDS_3503.

Benzoate degradation
- (S)-3-Hydroxybutyryl-CoA + NADP <=> H+ + Acetoacetyl-CoA + NADPH in the cytosol. (S)-3-Hydroxybutanoyl-CoA:NADP+ oxidoreductase (EC 1.1.1.157), encoded by BIN_15_CDS_2152 or BIN_15_CDS_2296.
- H2O + 3-oxoadipate-enol-lactone => H+ + 3-Oxoadipate in the cytosol. 4-Carboxymethylbut-3-en-4-olide enol-lactonohydrolase (EC 3.1.1.24), encoded by BIN_15_CDS_2660.

Pyruvate metabolism
- Pyruvate + Phosphate + H+ + ATP <=> PPi + AMP + Phosphoenolpyruvate in the cytosol. ATP:pyruvate,orthophosphate phosphotransferase (EC 2.7.9.1), encoded by BIN_15_CDS_3106 or BIN_15_CDS_2517.

enterobacterial common antigen biosynthesis
- UDP-N-acetylglucosamine + Undecaprenylphosphate <=> Undecaprenyl diphospho N-acetyl-glucosamine + UMP in the cytosol. UDP-N-acetylglucosamine:undecaprenylphosphate N-acetylglucosamine -1-phosphate transferase (EC 2.7.8.33), encoded by BIN_15_CDS_2960 or BIN_15_CDS_2716 or BIN_15_CDS_2717.

rubber biosynthesis
- Isopentenyldiphosphate + Farnesyldiphosphate => trans,trans,cis-Geranylgeranyl diphosphate + PPi in the cytosol. Farnesyl diphosphate:Isopentenyl diphosphate farnesyl transferase (EC 2.5.1.-), encoded by BIN_15_CDS_1956 or BIN_15_CDS_1955.

Carbon fixation pathways in prokaryotes
- FADH2 + Fumarate => FAD + Succinate in the cytosol. Succinate:(acceptor) oxidoreductase (EC 1.3.99.1), encoded by BIN_15_CDS_3507 and unknown gene and BIN_15_CDS_3508.

Styrene degradation
- Acrylamide + H2O => NH3 + Acrylate in the cytosol. AMID5 (EC 3.5.1.4), encoded by BIN_15_CDS_1939.